One subsystem of Model Exported from COBRA Toolbox (saranicolesousa/Project), a genome-scale metabolic model of Lactiplantibacillus plantarum WCFS1: 3 reactions and 5 genes.
The model file names no subsystems; reactions are grouped by the subsystem or pathway that their identifiers have in BiGG, VMH, KEGG or MetaCyc, so a group may be only a fragment of its pathway.

reaction | equation | compartment | EC | gene rule | PMID
purine nucleosidase guanosine | Guanosine + H2O => Guanine + D Ribose | cytosol | 3.2.2.1, 3.2.2.8 | COBRAProtein227 or COBRAProtein226 or COBRAProtein228 | -
deoxyadenosine kinase | ATP + Deoxyadenosine => ADP + dAMP + H | cytosol | 2.7.1.145, 2.7.1.74, 2.7.1.76 | COBRAProtein253 or COBRAProtein254 | -
deoxyguanosine kinase | ATP + Deoxyguanosine => ADP + dGMP + H | cytosol | 2.7.1.113, 2.7.1.145, 2.7.1.74 | COBRAProtein253 or COBRAProtein254 | -

Genes: COBRAProtein227, COBRAProtein226, COBRAProtein228, COBRAProtein253, COBRAProtein254

Subsystem: Purine metabolism